The Consensus Genome-Scale Metabolic Model of Yeast (hongzhonglu/digital_cell_course): Transport [c, vm]
Organism: Saccharomyces cerevisiae S288C
13 reactions.

- H2O [cytoplasm] ⇌ H2O [vacuolar membrane]. H2O transport, cytoplasm-vacuolar membrane, no gene assigned. MetaNetX MNXR98641.
- H+ [cytoplasm] ⇌ H+ [vacuolar membrane]. H+ transport, cytoplasm-vacuolar membrane, no gene assigned. MetaNetX MNXR100765.
- ATP [cytoplasm] ⇌ ATP [vacuolar membrane]. ATP transport, cytoplasm-vacuolar membrane, no gene assigned. MetaNetX MNXR96140.
- ADP [cytoplasm] ⇌ ADP [vacuolar membrane]. ADP transport, cytoplasm-vacuolar membrane, no gene assigned. MetaNetX MNXR95484.
- carbon dioxide [cytoplasm] ⇌ carbon dioxide [vacuolar membrane]. carbon dioxide transport, cytoplasm-vacuolar membrane, no gene assigned. MetaNetX MNXR96810.
- 1-phosphatidyl-1D-myo-inositol 3,5-bisphosphate (1-16:0, 2-16:1) [vacuolar membrane] ⇌ 1-phosphatidyl-1D-myo-inositol 3,5-bisphosphate (1-16:0, 2-16:1) [cytoplasm]. 1-phosphatidyl-1D-myo-inositol 3,5-bisphosphate (1-16:0, 2-16:1) transport, vacuolar membrane-cytoplasm, no gene assigned.
- 1-phosphatidyl-1D-myo-inositol 3,5-bisphosphate (1-16:1, 2-16:1) [vacuolar membrane] ⇌ 1-phosphatidyl-1D-myo-inositol 3,5-bisphosphate (1-16:1, 2-16:1) [cytoplasm]. 1-phosphatidyl-1D-myo-inositol 3,5-bisphosphate (1-16:1, 2-16:1) transport, vacuolar membrane-cytoplasm, no gene assigned.
- 1-phosphatidyl-1D-myo-inositol 3,5-bisphosphate (1-18:0, 2-16:1) [vacuolar membrane] ⇌ 1-phosphatidyl-1D-myo-inositol 3,5-bisphosphate (1-18:0, 2-16:1) [cytoplasm]. 1-phosphatidyl-1D-myo-inositol 3,5-bisphosphate (1-18:0, 2-16:1) transport, vacuolar membrane-cytoplasm, no gene assigned.
- 1-phosphatidyl-1D-myo-inositol 3,5-bisphosphate (1-18:1, 2-16:1) [vacuolar membrane] ⇌ 1-phosphatidyl-1D-myo-inositol 3,5-bisphosphate (1-18:1, 2-16:1) [cytoplasm]. 1-phosphatidyl-1D-myo-inositol 3,5-bisphosphate (1-18:1, 2-16:1) transport, vacuolar membrane-cytoplasm, no gene assigned.
- 1-phosphatidyl-1D-myo-inositol 3,5-bisphosphate (1-16:0, 2-18:1) [vacuolar membrane] ⇌ 1-phosphatidyl-1D-myo-inositol 3,5-bisphosphate (1-16:0, 2-18:1) [cytoplasm]. 1-phosphatidyl-1D-myo-inositol 3,5-bisphosphate (1-16:0, 2-18:1) transport, vacuolar membrane-cytoplasm, no gene assigned.
- 1-phosphatidyl-1D-myo-inositol 3,5-bisphosphate (1-16:1, 2-18:1) [vacuolar membrane] ⇌ 1-phosphatidyl-1D-myo-inositol 3,5-bisphosphate (1-16:1, 2-18:1) [cytoplasm]. 1-phosphatidyl-1D-myo-inositol 3,5-bisphosphate (1-16:1, 2-18:1) transport, vacuolar membrane-cytoplasm, no gene assigned.
- 1-phosphatidyl-1D-myo-inositol 3,5-bisphosphate (1-18:0, 2-18:1) [vacuolar membrane] ⇌ 1-phosphatidyl-1D-myo-inositol 3,5-bisphosphate (1-18:0, 2-18:1) [cytoplasm]. 1-phosphatidyl-1D-myo-inositol 3,5-bisphosphate (1-18:0, 2-18:1) transport, vacuolar membrane-cytoplasm, no gene assigned.
- 1-phosphatidyl-1D-myo-inositol 3,5-bisphosphate (1-18:1, 2-18:1) [vacuolar membrane] ⇌ 1-phosphatidyl-1D-myo-inositol 3,5-bisphosphate (1-18:1, 2-18:1) [cytoplasm]. 1-phosphatidyl-1D-myo-inositol 3,5-bisphosphate (1-18:1, 2-18:1) transport, vacuolar membrane-cytoplasm, no gene assigned.